phospholipid biosynthesis (CL(18:1(9Z)/15:0cyclo/18:1(9Z)/16:0)) (PW001532)

Organism: Escherichia coli K-12 MG1655
Source: ECMDB

Proteins:
1-acyl-sn-glycerol-3-phosphate acyltransferase (plsC, b3018, P26647); Acyl carrier protein (acpP, b1094, P0A6A8); CDP-diacylglycerol--glycerol-3-phosphate 3-phosphatidyltransferase (pgsA, b1912, P0ABF8); CDP-diacylglycerol--serine O-phosphatidyltransferase (pssA, b2585, P23830); Cardiolipin synthase C (clsC, b1046, P75919); Glycerol-3-phosphate acyltransferase (plsB, b4041, P0A7A7); Glycerol-3-phosphate dehydrogenase [NAD(P)+] (gpsA, b3608, P0A6S7); Phosphatidate cytidylyltransferase (cdsA, b0175, P0ABG1); Phosphatidylglycerophosphatase A (pgpA, b0418, P18200); Phosphatidylglycerophosphatase B (pgpB, b1278, P0A924)

Metabolites:
CDP-DG(19:1(9Z)/18:1(9Z)); CL(18:1(9Z)/15:0cyclo/18:1(9Z)/16:0); Coenzyme A; Cytidine monophosphate; Cytidine triphosphate; DG(19:1(9Z)/18:1(9Z)/0:0); Dihydroxyacetone phosphate; Ethanolamine; Glycerol 3-phosphate; Hydrogen ion; L-Serine; LPA(18:1(9Z)/0:0); NADP; NADPH; Octadecenoyl-CoA (N-C18:1CoA); PE(15:0/16:0); PG(18:1(9Z)/18:1(9Z)); PGP(18:1(9Z)/18:1(9Z)); PS(19:iso/18:1(9Z)); Phosphate; Pyrophosphate; Stearoyl-CoA; Water

Reactions of these enzymes among the pathway's metabolites:
1. Dihydroxyacetone phosphate + Hydrogen Ion + NADPH => NADP + Glycerol 3-phosphate; enzyme: Glycerol-3-phosphate dehydrogenase [NAD(P)+] (gpsA)
2. DG(19:1(9Z)/18:1(9Z)/0:0) + Hydrogen Ion + Cytidine triphosphate => Pyrophosphate + CDP-DG(19:1(9Z)/18:1(9Z)); enzyme: Phosphatidate cytidylyltransferase (cdsA)
3. CDP-DG(19:1(9Z)/18:1(9Z)) + Glycerol 3-phosphate => Hydrogen Ion + Cytidine monophosphate + PGP(18:1(9Z)/18:1(9Z)); enzyme: CDP-diacylglycerol--glycerol-3-phosphate 3-phosphatidyltransferase (pgsA)
4. PGP(18:1(9Z)/18:1(9Z)) + Water => Phosphate + PG(18:1(9Z)/18:1(9Z)); enzyme: Phosphatidylglycerophosphatase A (pgpA), Phosphatidylglycerophosphatase B (pgpB)